One subsystem of AGORA2 Lachnoclostridium nov ERR2230092, a genome-scale metabolic model of Lachnoclostridium nov ERR2230092, version 2.01: 7 reactions and 6 genes.
Reactions are grouped by the subsystem they have in other AGORA2 strains.

1. Erythrose 4-phosphate dehydrogenase, EC 1.2.1.72
   D-Erythrose 4-phosphate + H2O + NAD+ <-> 4-Phospho-D-erythronate + 2 H+ + NADH  (cytoplasm)
   Genes: ERR2230092.contigs.RAST.CDS.1653

2. Pyridoxine biosynthesis glutamine amidotransferase, EC 2.4.2.-
   Glyceraldehyde 3-phosphate + L-glutamine + D-ribulose 5-phosphate(2-) -> L-glutamate + 3 H2O + H+ + phosphate + Pyridoxal 5-phosphate  (cytoplasm)
   Genes: ERR2230092.contigs.RAST.CDS.2608 or ERR2230092.contigs.RAST.CDS.2607

3. O-Phospho-4-hydroxy-L-threonine:2-oxoglutarate aminotransferase, EC 2.6.1.52
   L-glutamate + 2-Oxo-3-hydroxy-4-phosphobutanoate <-> 2-Oxoglutarate + O-Phospho-4-hydroxy-L-threonine  (cytoplasm)
   Genes: ERR2230092.contigs.RAST.CDS.1702

4. 4-Hydroxy-L-threonine synthase, EC 4.2.3.1
   H2O + O-Phospho-4-hydroxy-L-threonine -> 4-Hydroxy-L-threonine + phosphate  (cytoplasm)
   Genes: ERR2230092.contigs.RAST.CDS.3880

5. Pyridoxamine Kinase, EC 2.7.1.35
   ATP + Pyridoxamine -> ADP + H+ + Pyridoxamine 5-phosphate  (cytoplasm)
   Genes: ERR2230092.contigs.RAST.CDS.1722

6. Pyridoxal Kinase, EC 2.7.1.35
   ATP + Pyridoxal -> ADP + H+ + Pyridoxal 5-phosphate  (cytoplasm)
   Genes: ERR2230092.contigs.RAST.CDS.1722

7. Pyridoxine Kinase, EC 2.7.1.35
   ATP + Pyridoxine -> ADP + H+ + Pyridoxine 5-phosphate  (cytoplasm)
   Genes: ERR2230092.contigs.RAST.CDS.1722

Genes: ERR2230092.contigs.RAST.CDS.3880, ERR2230092.contigs.RAST.CDS.1653, ERR2230092.contigs.RAST.CDS.1702, ERR2230092.contigs.RAST.CDS.2608, ERR2230092.contigs.RAST.CDS.2607, ERR2230092.contigs.RAST.CDS.1722

Subsystem: Vitamin B6 metabolism